Sulfur metabolism in Salmonella enterica subsp enterica serovar Enteritidis str CDC 2010K 1457
Subsystem of AGORA2 Salmonella enterica subsp enterica serovar Enteritidis str CDC 2010K 1457, a genome-scale metabolic model of Salmonella enterica subsp enterica serovar Enteritidis str CDC 2010K 1457, version 2.01. It holds 6 reactions and 8 genes.

reaction | equation | compartment | EC | gene rule | PMID
Adenosine phosphosulfate reductase (Menaquinol) | Menaquinol 8 + Phosphoadenosine phosphosulfate => 2 proton + Menaquinone 8 + adenosine 3,5-bismonophosphate(4-) + Sulfite | cytosol | 1.8.4.8 | 885386.3.4455_12.peg | -
sulfite reductase (NADPH2) | 5 proton + 3 Nicotinamide adenine dinucleotide phosphate - reduced + Sulfite => 3 Water + Hydrogen sulfide + 3 Nicotinamide adenine dinucleotide phosphate | cytosol | 1.8.1.2 | 885386.3.4453_15.peg or 885386.3.4454_14.peg | -
Thiosulfate Sulfurtransferase | hydrogen cyanide + thiosulfate(2-) <=> proton + Sulfite + thiocyanate | cytosol | 2.8.1.1 | SEEE1457_RS39500 | -
Sulfate adenyltransferase | ATP + GTP + Water + sulfate => 5-adenylyl sulfate(2-) + GDP + hydrogenphosphate + Diphosphate | cytosol | 2.7.7.4 | SEEE1457_RS44815 and SEEE1457_RS44820 | -
AMP,sulfite:thioredoxin-disulfide oxidoreductase(adenosine-5-phosphosulfate-forming) | Water + Phosphoadenosine phosphosulfate + Reduced thioredoxin => AMP + 2 proton + hydrogenphosphate + Sulfite + Oxidized thioredoxin | cytosol | 1.8.4.10 | unknown gene and SEEE1457_RS44760 | -
Thioredoxin reductase (EC 1.8.1.9) | proton + Nicotinamide adenine dinucleotide phosphate - reduced + Oxidized thioredoxin <=> Nicotinamide adenine dinucleotide phosphate + Reduced thioredoxin | cytosol | 1.8.1.9 | SEEE1457_RS25435 | -

Genes: 885386.3.4455_12.peg, SEEE1457_RS44760, SEEE1457_RS44815, SEEE1457_RS44820, 885386.3.4453_15.peg, 885386.3.4454_14.peg, SEEE1457_RS39500, SEEE1457_RS25435